One subsystem of 355276.3 (emmamglass/PATHGENN), a genome-scale metabolic model of Leptospira borgpetersenii serovar Hardjo-bovis str. L550: 11 reactions and 11 genes.
The model file names no subsystems; reactions are grouped by the subsystem or pathway that their identifiers have in BiGG, VMH, KEGG or MetaCyc, so a group may be only a fragment of its pathway.
The model names genes by KEGG entries, such as lbl:LBL_2341. These are probably homologs, not this organism's own genes.

reaction | equation | compartment | EC | gene rule | PMID
(E)-4-hydroxy-3-methylbut-2-en-1-yl-diphosphate:oxidized ferredoxin | 2-C-methyl-D-erythritol2-4-cyclodiphosphate + 2 H+ + 2 Reducedferredoxin <-> 1-Hydroxy-2-methyl-2-butenyl 4-diphosphate + H2O + 2 Oxidizedferredoxin | cytosol | 1.17.7.1 | lbl:LBL_2341 or azz:DEW08_08080 | -
(E)-4-hydroxy-3-methylbut-2-en-1-yl diphosphate reductase | NADH + H+ + 1-Hydroxy-2-methyl-2-butenyl 4-diphosphate -> H2O + NAD + DMAPP | cytosol | 1.17.1.2 | lbl:LBL_1476 or piv:NCTC13079_00754 or tfr:BR63_04245 | -
(2E,6E)-farnesyl diphosphate synthetase | DMAPP + Isopentenyldiphosphate -> PPi + H+ + Geranyldiphosphate | cytosol | 2.5.1.1 | lbl:LBL_0711 | -
(2E,6E)-farnesyl diphosphate synthase | Isopentenyldiphosphate + Geranyldiphosphate -> Farnesyldiphosphate + PPi + H+ | cytosol | 2.5.1.10 | lbl:LBL_0711 | -
Trans,Trans-Farnesyl-Diphosphate:Isopentenyl-Diphosphate Farnesyltranstransferase | Isopentenyldiphosphate + Farnesyldiphosphate -> Geranylgeranyl diphosphate + PPi + H+ | cytosol | 2.5.1.29 | lbl:LBL_0711 | -
(2E,6E)-Farnesyl-Diphosphate:Isopentenyl-Diphosphate Farnesyltranstransferase (Adding 5 Isopentenyl Units) | 5 Isopentenyldiphosphate + Farnesyldiphosphate -> 5 PPi + 5 H+ + Farnesylfarnesylgeraniol | cytosol | 2.5.1.90 | lbj:LBJ_2613 | -
(E)-4-hydroxy-3-methylbut-2-en-1-yl diphosphate reductase | NADPH + H+ + 1-Hydroxy-2-methyl-2-butenyl 4-diphosphate -> H2O + NADP + Isopentenyldiphosphate | cytosol | 1.17.1.2 | lbl:LBL_1476 or piv:NCTC13079_00754 or tfr:BR63_04245 | -
Di-Trans,Poly-Cis-Decaprenyl-Diphosphate:Isopentenyl-Diphosphate | trans,trans,cis-Geranylgeranyl diphosphate + 7 Isopentenyldiphosphate -> 7 PPi + 7 H+ + Bactoprenyl diphosphate | cytosol | 2.5.1.31 | lbj:LBJ_0908 | -
Cdp-Me Kinase | 4--cytidine5-diphospho-2-C-methyl-D-erythritol + ATP <-> 2-phospho-4--cytidine5-diphospho-2-C-methyl-D-erythritol + ADP + H+ | cytosol | 2.7.1.148 | lbj:LBJ_2584 | -
2-C-methyl-D-erythritol 2,4-cyclodiphosphate synthase | CMP + 2-C-methyl-D-erythritol2-4-cyclodiphosphate -> 2-phospho-4--cytidine5-diphospho-2-C-methyl-D-erythritol | cytosol | 4.6.1.12 | lbj:LBJ_0323 | -
1-Deoxy-D-xylulose-5-phosphate isomeroreductase | 2-C-methyl-D-erythritol4-phosphate + NADP <-> NADPH + H+ + 1-deoxy-D-xylulose5-phosphate | cytosol | 1.1.1.267 | lbj:LBJ_0910 | -

Subsystem: Terpenoid backbone biosynthesis